One subsystem of SRR9274882.asm1 (Gibbons-Lab/2021_microbiome_course_data), a genome-scale metabolic model of an organism or community that the file does not name: 6 reactions and 4 genes.
The model file names no subsystems; reactions are grouped by the subsystem or pathway that their identifiers have in BiGG, VMH, KEGG or MetaCyc, so a group may be only a fragment of its pathway.

reaction | equation | compartment | EC | gene rule | PMID
CELBt2 | Cellobiose [extracellular space] + H+ [extracellular space] -> Cellobiose [cytosol] + H+ [cytosol] | several | - | k141_101_3 | -
GALt2_3 | Beta D-Galactose [extracellular space] + H+ [extracellular space] -> Beta D-Galactose [cytosol] + H+ [cytosol] | several | - | k141_101_3 | -
GLCAt2 | Alpha D-glucose [extracellular space] + H+ [extracellular space] -> Alpha D-glucose [cytosol] + H+ [cytosol] | several | - | k141_101_3 | -
NAt6 | H+ [extracellular space] + Sodium [extracellular space] -> H+ [cytosol] + Sodium [cytosol] | several | - | k141_40_130 | -
D sorbitol transport in via proton symport | H+ [extracellular space] + D-Sorbitol [extracellular space] -> H+ [cytosol] + D-Sorbitol [cytosol] | several | - | k141_101_11 or k141_101_3 | -
XANt3 | Uracil [extracellular space] + Xanthine [extracellular space] -> Uracil [cytosol] + Xanthine [cytosol] | several | - | k141_93_134 | -

Subsystem: Secondary transporters